Gut microbiome atlas model msp_0244: D-Glutamine and D-glutamate metabolism
Organism: [Ruminococcus] sp. CAG:60 / Blautia sp. 2789STDY5608836 (metagenomic species pangenome msp_0244)
4 reactions.
The model file names no subsystems; reactions are grouped by the subsystem or pathway that their identifiers have in BiGG, VMH, KEGG or MetaCyc, so a group may be only a fragment of its pathway.

1. L-Glutamate racemase, EC 5.1.1.3
   L-Glutamate <=> D-Glutamate  (cytosol)

2. UDP-N-acetylmuramoyl-L-alanine:D-glutamate ligase(ADP-forming), EC 6.3.2.9
   ATP + D-Glutamate + UDP-N-acetylmuramoyl-L-alanine => ADP + Phosphate + H+ + UDP-N-acetylmuramoyl-L-alanyl-D-glutamate  (cytosol)

3. D-Glutamine amidohydrolase, EC 3.5.1.2, 3.5.1.35, 3.5.1.38
   H2O + D-Glutamine => NH3 + D-Glutamate  (cytosol)

4. UDP-N-acetylmuramate:L-alanine ligase (ADP-forming), EC 6.3.2.8
   ATP + L-Alanine + UDP-MurNAc => ADP + Phosphate + H+ + UDP-N-acetylmuramoyl-L-alanine  (cytosol)